Lactobacillus paracasei COM0101 (Tjmoutinho/Lactobacillus): Citrate cycle (TCA cycle)
Organism: Lacticaseibacillus paracasei COM0101
3 reactions and 2 genes.
The model file names no subsystems; reactions are grouped by the subsystem or pathway that their identifiers have in BiGG, VMH, KEGG or MetaCyc, so a group may be only a fragment of its pathway.

1. (S)-malate hydro-lyase (fumarate-forming), EC 4.2.1.2
   L-Malate ⇌ H2O + Fumarate  (cytosol)
   Genes: 1226299_._3_._peg_._2745

2. 3-Carboxy-1-hydroxypropyl-ThPP:lipoamde, EC 1.2.4.2
   Lipoamide + 3-Carboxy-1-hydroxypropyl-ThPP ⇌ TPP + S-Succinyldihydrolipoamide  (cytosol)
   Genes: 1226299_._3_._peg_._1254

3. 2-Oxoglutarate:Thiamin diphosphate 2-oxidoreductase(decarboxylating, EC 1.2.4.2
   2-Oxoglutarate + TPP + H+ → CO2 + 3-Carboxy-1-hydroxypropyl-ThPP  (cytosol)
   Genes: 1226299_._3_._peg_._1254